Lysine biosynthesis in an organism or community that the file does not name
Subsystem of bin13.mdl (vicru93/Community-scale-metabolic-modelling-in-AD), a genome-scale metabolic model of an organism or community that the file does not name. It holds 14 reactions and 16 genes.
The model file names no subsystems; reactions are grouped by the subsystem or pathway that their identifiers have in BiGG, VMH, KEGG or MetaCyc, so a group may be only a fragment of its pathway.

1. N-Succinyl-LL-2,6-diaminoheptanedioate amidohydrolase, EC 3.5.1.18
   H2O + N-Succinyl-L-2,6-diaminopimelate <-> Succinate + LL-2,6-Diaminopimelate  (cytosol)
   Genes: bin13.fa_assembly.RAST.CDS.1626_mRNA and bin13.fa_assembly.RAST.CDS.1626

2. LL-2,6-Diaminoheptanedioate 2-epimerase, EC 5.1.1.7
   LL-2,6-Diaminopimelate <-> meso-2,6-Diaminopimelate  (cytosol)
   Genes: bin13.fa_assembly.RAST.CDS.1523_mRNA and bin13.fa_assembly.RAST.CDS.1523

3. UDP-N-acetylmuramoyl-L-alanyl-D-glutamate:(L)-meso-2,6-diaminoheptanedioate gamma-ligase (ADP-forming), EC 6.3.2.13
   ATP + meso-2,6-Diaminopimelate + UDP-N-acetylmuramoyl-L-alanyl-D-glutamate -> ADP + Phosphate + H+ + UDP-N-acetylmuramoyl-L-alanyl-D-gamma-glutamyl-meso-2-6-diaminopimelate  (cytosol)
   Genes: bin13.fa_assembly.RAST.CDS.590_mRNA and bin13.fa_assembly.RAST.CDS.590

4. UDP-N-acetylmuramoyl-L-alanyl-D-glutamyl-meso-2,6-diaminoheptanedioate:D-alanyl-D-alanine ligase(ADP-forming), EC 6.3.2.15, 6.3.2.10
   ATP + Ala-Ala + UDP-N-acetylmuramoyl-L-alanyl-D-gamma-glutamyl-meso-2-6-diaminopimelate -> ADP + Phosphate + H+ + UDP-N-acetylmuramoyl-L-alanyl-D-glutamyl-6-carboxy-L-lysyl-D-alanyl- D-alanine  (cytosol)
   Genes: bin13.fa_assembly.RAST.CDS.591 and bin13.fa_assembly.RAST.CDS.591_mRNA

5. meso-2,6-diaminoheptanedioate carboxy-lyase (L-lysine-forming), EC 4.1.1.20
   H+ + meso-2,6-Diaminopimelate -> CO2 + L-Lysine  (cytosol)
   Genes: bin13.fa_assembly.RAST.CDS.250_mRNA and bin13.fa_assembly.RAST.CDS.250

6. LL-2,6-diaminoheptanedioate:2-oxoglutarate aminotransferase, EC 2.6.1.83
   2-Oxoglutarate + LL-2,6-Diaminopimelate -> H2O + L-Glutamate + H+ + tetrahydrodipicolinate  (cytosol)
   Genes: bin13.fa_assembly.RAST.CDS.1803 and bin13.fa_assembly.RAST.CDS.1803_mRNA

7. Acetyl-L,L-diaminopimelate aminotransferase, EC 2.6.1.-
   L-2-Acetamido-6-oxopimelate + L-Glutamate -> N-acetyl-LL-2,6-diaminopimelate + 2-Oxoglutarate  (cytosol)

8. N6-Acetyl-LL-2,6-diaminoheptanedioate amidohydrolase, EC 3.5.1.47
   H2O + N-acetyl-LL-2,6-diaminopimelate -> Acetate + LL-2,6-Diaminopimelate  (cytosol)

9. 2,3,4,5-Tetrahydrodipicolinate:NADP+ oxidoreductase, EC 1.3.1.26
   NADP + tetrahydrodipicolinate <-> NADPH + H+ + Dihydrodipicolinate  (cytosol)
   Genes: bin13.fa_assembly.RAST.CDS.1425_mRNA and bin13.fa_assembly.RAST.CDS.1425

10. 2,3,4,5-tetrahydrodipicolinate:NADP+ 4-oxidoreductase
   H2O + NADP + tetrahydrodipicolinate <-> NADPH + H+ + (2S,4S)-4-Hydroxy-2,3,4,5-tetrahydrodipicolinate  (cytosol)
   Genes: bin13.fa_assembly.RAST.CDS.1425_mRNA and bin13.fa_assembly.RAST.CDS.1425

11. 2,3,4,5-tetrahydrodipicolinate:NAD+ 4-oxidoreductase, EC 1.17.1.8
   H2O + NAD + tetrahydrodipicolinate <-> NADH + H+ + (2S,4S)-4-Hydroxy-2,3,4,5-tetrahydrodipicolinate  (cytosol)
   Genes: bin13.fa_assembly.RAST.CDS.1425_mRNA and bin13.fa_assembly.RAST.CDS.1425

12. Acetyl-CoA:L-2,3,4,5-tetrahydrodipicolinate N2-acetyltransferase, EC 2.3.1.89
   H2O + Acetyl-CoA + tetrahydrodipicolinate -> CoA + L-2-Acetamido-6-oxopimelate  (cytosol)

13. L-aspartate-4-semialdehyde hydro-lyase [adding pyruvate and cyclizing; (2S,4S)-4-hydroxy-2,3,4,5-tetrahydrodipicolinate-forming], EC 4.3.3.7
   Pyruvate + L-Aspartate4-semialdehyde -> H2O + H+ + (2S,4S)-4-Hydroxy-2,3,4,5-tetrahydrodipicolinate  (cytosol)
   Genes: bin13.fa_assembly.RAST.CDS.1426_mRNA and bin13.fa_assembly.RAST.CDS.1426

14. rxn03012, EC 3.5.99.-
   L-2-Amino-6-oxopimelate -> H2O + H+ + tetrahydrodipicolinate  (cytosol)

Genes: bin13.fa_assembly.RAST.CDS.1523_mRNA, bin13.fa_assembly.RAST.CDS.1523, bin13.fa_assembly.RAST.CDS.590_mRNA, bin13.fa_assembly.RAST.CDS.590, bin13.fa_assembly.RAST.CDS.250_mRNA, bin13.fa_assembly.RAST.CDS.250, bin13.fa_assembly.RAST.CDS.1803, bin13.fa_assembly.RAST.CDS.1803_mRNA, bin13.fa_assembly.RAST.CDS.591, bin13.fa_assembly.RAST.CDS.591_mRNA, bin13.fa_assembly.RAST.CDS.1425_mRNA, bin13.fa_assembly.RAST.CDS.1425, bin13.fa_assembly.RAST.CDS.1626_mRNA, bin13.fa_assembly.RAST.CDS.1626, bin13.fa_assembly.RAST.CDS.1426_mRNA, bin13.fa_assembly.RAST.CDS.1426